Pathway: Protein export - Streptococcus pyogenes Alab49 (serotype M53)
KEGG pathway stz03060
Organism: Streptococcus pyogenes Alab49 (serotype M53) (Prokaryotes > Bacteria > Bacilli > Streptococcus)
Derived from the reference map by orthology, which does not show that the pathway is active here.
Class: Genetic Information Processing > Folding, sorting and degradation

The protein export is the active transport of proteins from the cytoplasm to the exterior of the cell, or to the periplasmic compartment in Gram-negative bacteria. The sec dependent pathway is the general protein export system that transports newly synthesized proteins into or across the cell membrane. The translocation channel is formed from a conserved trimeric membrane protein complex, called the Sec61/SecY complex. The twin-arginine translocation (Tat) pathway is another protein transport system that transports folded proteins in bacteria, archaea, and chloroplasts. Many Tat systems comprise three functionally different membrane proteins, TatA, TatB, and TatC, but TatA and TatE seem to have overlapping functions, with TatA having by far the more important role.

Genes:
* secY (SPYALAB49_000093): preprotein translocase subunit secY [K03076]
* secE (SPYALAB49_001733): preprotein translocase, SecE subunit [K03073]
* secG (SPYALAB49_000454): preprotein translocase, SecG subunit [K03075]
* yajC (SPYALAB49_001664): preprotein translocase, YajC subunit [K03210]
* SPYALAB49_000241: 60Kd inner membrane family protein [K03217]
* SPYALAB49_000326: 60Kd inner membrane family protein [K03217]
* secA (SPYALAB49_001527): preprotein translocase, SecA subunit [K03070; EC 7.4.2.8]
* ffh (SPYALAB49_000905): signal recognition particle protein [K03106; EC 3.6.5.4]
* ftsY (SPYALAB49_000505): signal recognition particle-docking protein FtsY [K03110]
* SPYALAB49_000148: signal peptidase I [K03100; EC 3.4.21.89]
* SPYALAB49_000975: signal peptidase I [K03100; EC 3.4.21.89]
* SPYALAB49_001555: signal peptidase I [K03100; EC 3.4.21.89]
* lspA (SPYALAB49_000666): signal peptidase II [K03101; EC 3.4.23.36]
